Organism: Bos taurus
Category: Metabolic

Description
A triglyceride (TG, triacylglycerol, TAG, or triacylglyceride) is an ester derived from glycerol and three fatty acids. Triglycerides are the main constituents of body fat in humans and other animals, as well as vegetable fat. They are also present in the blood to enable the bidirectional transference of adipose fat and blood glucose from the liver, and are a major component of human skin oils (Wikipedia). De novo biosynthesis of triglycerides is also known as the phosphatidic acid pathway, and it is mainly associated with the liver and adipose tissue. All membrane-localized enzymes are coloured dark green in the image. First, dihydroxyacetone phosphate (or glycerone phosphate) from glycolysis is used by the cytosolic enzyme glycerol-3-phosphate dehydrogenase [NAD(+)] to synthesize sn-glycerol 3-phosphate. Second, the mitochondrial outer membrane enzyme glycerol-3-phosphate acyltransferase esterifies an acyl-group to the sn-1 position of sn-glycerol 3-phosphate to form 1-acyl-sn-glycerol 3-phosphate (lysophosphatidic acid or LPA). The next three steps are localized to the endoplasmic reticulum membrane. The enzyme 1-acyl-sn-glycerol-3-phosphate acyltransferase converts LPA into phosphatidic acid (1,2-diacyl-sn-glycerol 3-phosphate) by esterifying an acyl-group to the sn-2 position of the glycerol backbone. Next, magnesium-dependent phosphatidate phosphatase catalyzes the conversion of phosphatidic acid into diacylglycerol. Last, the enzyme diacylglycerol O-acyltransferase synthesizes triacylglycerol from diacylglycerol and a fatty acyl-CoA.

Reactions and transport
1. NADH + Dihydroxyacetone phosphate + Hydrogen Ion => NAD + Glycerol 3-phosphate; enzyme: Glycerol-3-phosphate dehydrogenase [NAD(+)], cytoplasmic (GPD1)
2. Oleoyl-CoA + Glycerol 3-phosphate => Coenzyme A + LPA(18:1(9Z)/0:0); enzyme: Dihydroxyacetone phosphate acyltransferase (GNPAT)
3. Transport: LPA(18:1(9Z)/0:0) [Mitochondrial Outer Membrane] => LPA(18:1(9Z)/0:0) [Endoplasmic Reticulum Membrane]
4. Eicosapentaenoyl-CoA + LPA(18:1(9Z)/0:0) => Coenzyme A + PA(18:1(9Z)/20:5(5Z,8Z,11Z,14Z,17Z)); enzyme: 1-acyl-sn-glycerol-3-phosphate acyltransferase alpha (AGPAT1)
5. PA(18:1(9Z)/20:5(5Z,8Z,11Z,14Z,17Z)) + Water => DG(18:1(9Z)/20:5(5Z,8Z,11Z,14Z,17Z)/0:0) + Phosphate; enzyme: Lipin 1 (LPIN1)
6. DG(18:1(9Z)/20:5(5Z,8Z,11Z,14Z,17Z)/0:0) + Adrenoyl-CoA => Coenzyme A + TG(18:1(9Z)/20:5(5Z,8Z,11Z,14Z,17Z)/22:4(7Z,10Z,13Z,16Z)); enzyme: Diacylglycerol O-acyltransferase 1 (DGAT1)

Linked pathways
Glycolysis via Dihydroxyacetone phosphate

Proteins
Glycerol-3-phosphate dehydrogenase [NAD(+)], cytoplasmic (GPD1, Q5EA88); Dihydroxyacetone phosphate acyltransferase (GNPAT, A4IF87); Lipin 1 (LPIN1, E1BPE8); Diacylglycerol O-acyltransferase 1 (DGAT1, Q8MK44); 1-acyl-sn-glycerol-3-phosphate acyltransferase alpha (AGPAT1, Q95JH2)

Metabolites
Adrenoyl-CoA; Coenzyme A; DG(18:1(9Z)/20:5(5Z,8Z,11Z,14Z,17Z)/0:0); Dihydroxyacetone phosphate; Eicosapentaenoyl-CoA; Glycerol 3-phosphate; Hydrogen Ion; LPA(18:1(9Z)/0:0); NAD; NADH; Oleoyl-CoA; PA(18:1(9Z)/20:5(5Z,8Z,11Z,14Z,17Z)); Phosphate; TG(18:1(9Z)/20:5(5Z,8Z,11Z,14Z,17Z)/22:4(7Z,10Z,13Z,16Z)); Water

Pathway: De Novo Triacylglycerol Biosynthesis TG(18:1(9Z)/20:5(5Z,8Z,11Z,14Z,17Z)/22:4(7Z,10Z,13Z,16Z)) (SMP0075329, PW076345)